Core_model_1_0_0_alpha (Subasree514/Flux_Simulations): Starch Degradation
Organism: an organism or community that the file does not name
7 reactions.

1. MALTODEXGLUCOSID-RXN:NIL, EC 3.2.1.20
   H2O + STARCH => beta-D-Glucose  (plastid)

2. RXN0-5184:Phosphorylase, EC 2.4.1.1
   Heteroglycans + Pi => GLC-1-P  (cytoplasm)

3. PHOSPHOGLUCMUT-RXN:|Phosphoglucomutase|, EC 5.4.2.2
   GLC-1-P <=> GLC-6-P  (cytoplasm)

4. RXN-1826:starch phosphorylase, EC 2.4.1.1
   Pi + STARCH => GLC-1-P  (plastid)

5. PHOSPHOGLUCMUT-RXN:|Phosphoglucomutase|, EC 5.4.2.2
   GLC-1-P <=> GLC-6-P  (plastid)

6. RXN-1827:NIL, EC 3.2.1.2
   2 STARCH + H2O => MALTOSE  (plastid)

7. RXN-2141:NIL, EC 3.2.1.20
   MALTOSE + H2O => 2 beta-D-Glucose  (plastid)